1499681.0 (lanl/friendlyNets): biotin biosynthesis I
Organism: Collinsella sp. MS5
9 reactions and 4 genes.
The model file names no subsystems; reactions are grouped by the subsystem or pathway that their identifiers have in BiGG, VMH, KEGG or MetaCyc, so a group may be only a fragment of its pathway.

1. rxn41452_c0, EC 2.1.1.197
   S-Adenosyl-L-methionine + Malonyl-acyl-carrierprotein- → S-Adenosyl-homocysteine + Malonyl-acp-methyl-ester  (cytosol)

2. 3-oxo-glutaryl-[acp] methyl ester synthase (rxn47768_c0)
   Malonyl-acp-methyl-ester + Malonyl-acyl-carrierprotein- ⇌ CO2 + ACP + 3-Ketoglutaryl-ACP-methyl-ester  (cytosol)
   Genes: MBU9063582.1

3. 3-oxo-glutaryl-[acp] methyl ester reductase (rxn21857_c0), EC 1.1.1.100
   3-Ketoglutaryl-ACP-methyl-ester + NADPH + H+ ⇌ 3-Hydroxyglutaryl-ACP-methyl-ester + NADP  (cytosol)
   Genes: MBU9063581.1

4. RXN-11477 (rxn21858_c0), EC 4.2.1.59
   3-Hydroxyglutaryl-ACP-methyl-ester → Enoylglutaryl-ACP-methyl-esters + H2O  (cytosol)
   Genes: MBU9063584.1

5. RXN-11478 (rxn21859_c0), EC 1.3.1.10
   NADPH + H+ + Enoylglutaryl-ACP-methyl-esters → Glutaryl-ACP-methyl-esters + NADP  (cytosol)

6. RXN-11479 (rxn21860_c0), EC 2.3.1.41
   Malonyl-acyl-carrierprotein- + Glutaryl-ACP-methyl-esters → CO2 + ACP + 3-Ketopimeloyl-ACP-methyl-esters  (cytosol)

7. 3-oxo-pimeloyl-[acp] methyl ester reductase (rxn21861_c0), EC 1.1.1.100
   3-Ketopimeloyl-ACP-methyl-esters + NADPH + H+ ⇌ NADP + 3-hydroxypimeloyl-ACP-methyl-esters  (cytosol)
   Genes: MBU9062089.1 or MBU9063581.1

8. RXN-11481 (rxn21862_c0), EC 4.2.1.59
   3-hydroxypimeloyl-ACP-methyl-esters → Enoylpimeloyl-ACP-methyl-esters + H2O  (cytosol)
   Genes: MBU9063584.1

9. RXN-11482 (rxn21863_c0), EC 1.3.1.10
   NADPH + H+ + Enoylpimeloyl-ACP-methyl-esters → NADP + O-[S-(6-methoxycarbonylhexanoyl)pantetheine-4'-phosphoryl]-L-serine(1-) residue  (cytosol)

Genes: MBU9063581.1, MBU9063584.1, MBU9063582.1, MBU9062089.1